One subsystem of 2_gapfilling_blastp (AuReMe/MeneVal), a genome-scale metabolic model of an organism or community that the file does not name: 4 reactions and 5 genes.

- XXLG xyloglucan oligosaccharide + H2O -> XXXG xyloglucan oligosaccharide + Galactose in the cytosol. xyloglucan XXLG oligosaccharide β-galactosidase, encoded by (c3833) or (c0459) or (c3834).
- XLXG xyloglucan oligosaccharide + H2O -> XXXG xyloglucan oligosaccharide + Galactose in the cytosol. xyloglucan XLXG oligosaccharide β-galactosidase, encoded by (c3833) or (c0459) or (c3834).
- XLLG xyloglucan oligosaccharide + 2 H2O -> XXXG xyloglucan oligosaccharide + 2 Galactose in the cytosol. xyloglucan XLLG oligosaccharide β-galactosidase, encoded by (c3833) or (c0459) or (c3834).
- isoprimeverose + H2O -> D-glucopyranose + α-D-xylopyranose in the cytosol. isoprimeverose alpha-xylosidase, encoded by c4497 and c4489.

Genes: c3833, c0459, c3834, c4497, c4489

Subsystem: xyloglucan degradation II (exoglucanase)